One subsystem of GCF_022845735.1 (pascalaldo/bigg_models_data), a genome-scale metabolic model of an organism or community that the file does not name: 3 reactions and 3 genes.
The model file names no subsystems; reactions are grouped by the subsystem or pathway that their identifiers have in BiGG, VMH, KEGG or MetaCyc, so a group may be only a fragment of its pathway.

- L-Malate + NAD+ → CO2 + NADH + Pyruvate in the cytosol. Malic enzyme (NAD) (EC 1.1.1.38, 1.1.1.39), encoded by CLOINNGCF_022845735_08495.
- L-Malate + NADP+ → CO2 + NADPH + Pyruvate in the cytosol. Malic enzyme (NADP) (EC 1.1.1.40), encoded by CLOINNGCF_022845735_08495.
- H2O + Diphosphate → H+ + 2 Phosphate in the cytosol. Inorganic diphosphatase (EC 3.6.1.1), encoded by CLOINNGCF_022845735_07005 or CLOINNGCF_022845735_07880.

Subsystem: Anaplerotic Reactions